One subsystem of Path2Models BMID000000141724, a genome-scale metabolic model of Methylomonas methanica (strain MC09): 4 reactions and 5 genes.
The model assigns no subsystems; reactions are grouped by the KEGG pathway of their KEGG reaction, so a group may be only a fragment of its pathway. Arrows are two-way because the pipeline did not curate directions.

- H(+) + NADH(2-) + benzene + dioxygen <-> cis-1,2-dihydrobenzene-1,2-diol + NAD(+) in the intracellular. benzene,NADH:oxygene 1,2-oxidoreductase (EC 1.14.12.3), encoded by Metme_1234.
- H(+) + NADH(2-) + acetyl-CoA(4-) <-> CoA + acetaldehyde + NAD(+) in the intracellular. acetaldehyde:NAD+ oxidoreductase (CoA-acetylating) (EC 1.2.1.10), encoded by MetaCyc_GH4A_3806_MONOMER.
- 3-carboxy-cis,cis-muconate(3-) <-> 2-(carboxylatomethyl)-5-oxo-2,5-dihydrofuran-2-ide-3-carboxylate in the intracellular. 3-carboxy-2,5-dihydro-5-oxofuran-2-acetate lyase (decyclizing) (EC 5.5.1.5), encoded by MetaCyc_GH4A_183_MONOMER.
- (3E)-2-oxohex-3-enedioate <-> (3E)-2-oxohex-3-enedioate in the intracellular. R03966 (EC 5.3.2.-, 5.3.2.6), encoded by Metme_2458 or Metme_3572.

Subsystem: Benzoate degradation